Vitamin B6 metabolism in Fusobacterium vincentii ChDC F8
Subsystem of 1307427.5 (emmamglass/PATHGENN), a genome-scale metabolic model of Fusobacterium vincentii ChDC F8. It holds 4 reactions and 1 gene.
The model file names no subsystems; reactions are grouped by the subsystem or pathway that their identifiers have in BiGG, VMH, KEGG or MetaCyc, so a group may be only a fragment of its pathway.
Identifiers like bih:BIP78_1183 are KEGG genes, often of other species, which seem to stand in for this genome's matching genes.

reaction | equation | compartment | EC | gene rule | PMID
rxn38693_c: 1.4.3.5 (Plastidal) | Pyridoxine phosphate + O2 → Pyridoxal phosphate + H2O2 | cytosol | 1.4.3.5 | bih:BIP78_1183 | -
rxn31960_c: 1.4.3.5 (Plastidal) | Pyridoxamine phosphate + H2O + O2 → NH3 + Pyridoxal phosphate + H2O2 | cytosol | 1.4.3.5 | bih:BIP78_1183 | -
rxn01252_c: Pyridoxine:oxygen oxidoreductase (deaminating) | Pyridoxol + O2 → Pyridoxal + H2O2 | cytosol | 1.1.3.12, 1.4.3.5 | bih:BIP78_1183 | -
rxn01251_c: Pyridoxamine:oxygen oxidoreductase (deaminating) | PM + H2O + O2 → NH3 + H2O2 + Pyridoxal | cytosol | 1.4.3.5 | bih:BIP78_1183 | -